One subsystem of KBase model GCF_002075285.2, a genome-scale metabolic model of Halomicronema hongdechloris C2206: 3 reactions and 2 genes.
The model file names no subsystems; reactions are grouped by the subsystem or pathway that their identifiers have in BiGG, VMH, KEGG or MetaCyc, so a group may be only a fragment of its pathway.

1. L-aspartate 1-carboxy-lyase (beta-alanine-forming), EC 4.1.1.11, 4.1.1.15
   L-Aspartate + H+ -> CO2 + beta-Alanine  (cytosol)

2. 3-aminopropanal:NAD+ oxidoreductase, EC 1.2.1.-, 1.2.1.19, 1.2.1.3
   NADH + 2 H+ + beta-Alanine <-> H2O + NAD + 3-Aminopropanal  (cytosol)
   Genes: XM38_RS16510

3. (R)-Pantoate:beta-alanine ligase (AMP-forming), EC 6.3.2.1
   ATP + beta-Alanine + Pantoate -> PPi + AMP + 2 H+ + PAN  (cytosol)
   Genes: XM38_RS13105

Subsystem: beta-Alanine metabolism